EMBL GEMs Staphylococcus succinus 14BME20: Sulfur metabolism
Organism: Staphylococcus succinus 14BME20
3 reactions and 2 genes.
The model file names no subsystems; reactions are grouped by the subsystem or pathway that their identifiers have in BiGG, VMH, KEGG or MetaCyc, so a group may be only a fragment of its pathway.

1. Adenosine 5'-phosphosulfate reductase; (APSR), EC 1.8.4.10
   Adenosine 5'-phosphosulfate + Reduced thioredoxin → AMP + 2 H+ + Sulfite + Oxidized thioredoxin  (cytosol)
   Genes: PYW31_RS12455 [WP_046836960_1]

2. FMNH2 dependent monooxygenase (FDMOtau)
   Reduced FMN + O2 + Taurine → Aminoacetaldehyde + FMN + H+ + H2O + Sulfite  (cytosol)

3. Aminoacetaldehyde oxidation (ALDD31)
   Aminoacetaldehyde + H2O + NAD+ → Glycine + 2 H+ + NADH  (cytosol)
   Genes: WP_073505383.1

Genes: WP_073505383.1, PYW31_RS12455